One subsystem of AGORA2 Escherichia coli 2865200, a genome-scale metabolic model of Escherichia coli 2865200, version 2.01: 26 reactions and 39 genes.

1. aconitase (half-reaction A, Citrate hydro-lyase), EC 4.2.1.3
   Citrate ⇌ cis-Aconitate + H2O  (cytosol)
   Genes: EC2865200_RS24015 or (EC2865200_RS17645 and EC2865200_RS17645)
   MetaNetX MNXR443

2. aconitase (half-reaction B, Isocitrate hydro-lyase), EC 4.2.1.3
   cis-Aconitate + H2O ⇌ Isocitrate  (cytosol)
   Genes: EC2865200_RS24015 or (EC2865200_RS17645 and EC2865200_RS17645)
   MetaNetX MNXR30609

3. isocitrate dehydrogenase NAD irreversible
   Isocitrate + NAD+ → 2-Oxoglutarate + CO2 + NADH  (cytosol)

4. 2-oxoglutarate dehydrogenase, EC 1.2.4.2
   2-Oxoglutarate + H+ + Thiamine diphosphate → 3-Carboxy-1-hydroxypropyl-ThPP + CO2  (cytosol)
   Genes: 1116026.3.116_13.peg or 1116026.3.788_11.peg or 1116026.3.789_12.peg
   MetaNetX MNXR70375

5. 3-Carboxy-1-hydroxypropyl-ThPP:lipoamide, EC 1.2.4.2
   3-Carboxy-1-hydroxypropyl-ThPP + lipoamide ⇌ S-Succinyldihydrolipoamide + Thiamine diphosphate  (cytosol)
   Genes: 1116026.3.116_13.peg or 1116026.3.788_11.peg or 1116026.3.789_12.peg
   MetaNetX MNXR79613

6. Isocitrate Dehydrogenase (NADP), EC 1.1.1.42
   Isocitrate + NADP+ → 2-Oxoglutarate + CO2 + NADPH  (cytosol)
   Genes: 1116026.3.1336_7.peg

7. Isocitrate lyase, EC 4.1.3.1
   Isocitrate → glyoxylate + Succinate  (cytosol)
   Genes: 1116026.3.4388_41.peg
   MetaNetX MNXR31733

8. succinate dehydrogenase
   FAD + Succinate → FADH2 + Fumarate  (cytosol)

9. fumarate reductase, EC 1.3.99.1
   Fumarate + Menaquinol 8 → Menaquinone 8 + Succinate  (cytosol)
   Genes: 1116026.3.4538_26.peg or 1116026.3.4539_24.peg or 1116026.3.4541_22.peg
   MetaNetX MNXR26704

10. Malate dehydrogenase (menaquinone 8 as acceptor), EC 1.1.5.4
   L-malate + Menaquinone 8 → Menaquinol 8 + Oxaloacetate  (cytosol)
   Genes: 1116026.3.2472_40.peg
   MetaNetX MNXR26688

11. Malate Dehydrogenase, EC 1.1.1.299, 1.1.1.37
   L-malate + NAD+ ⇌ H+ + NADH + Oxaloacetate  (cytosol)
   Genes: 1116026.3.3575_38.peg or 1116026.3.929_38.peg
   Rhea 21435; KEGG R00342; MetaNetX MNXR101439

12. ITP oxaloacetate carboxy lyase adding ITP phosphoenolpyruvate forming, irreversible
   ITP(3-) + Oxaloacetate → CO2 + IDP(3-) + Phosphoenolpyruvate  (cytosol)
   Genes: EC2865200_RS06295

13. Oxaloacetate synthase, reversible, EC 2.3.3.1, 2.3.3.3, 4.1.3.7
   Citrate + CoA + H+ ⇌ Acetyl-CoA + H2O + Oxaloacetate  (cytosol)
   Genes: 1116026.3.782.peg
   MetaNetX MNXR1298

14. phosphoenolpyruvate carboxykinase, EC 4.1.1.49
   ATP + Oxaloacetate → ADP + CO2 + Phosphoenolpyruvate  (cytosol)
   Genes: EC2865200_RS07640

15. succinate dehydrogenase (irreversible) (menaquinone8)
   Menaquinone 8 + Succinate → Fumarate + Menaquinol 8  (cytosol)
   Genes: 1116026.3.4588_27.peg or 1116026.3.784_29.peg or 1116026.3.785_33.peg

16. fumarate reductase, EC 1.3.99.1
   2-Demethylmenaquinol 8 + Fumarate → 2-Demethylmenaquinone 8 + Succinate  (cytosol)
   Genes: 1116026.3.4538_26.peg or 1116026.3.4539_24.peg or 1116026.3.4541_22.peg
   MetaNetX MNXR69006

17. succinate dehydrogenase (irreversible), EC 1.3.5.2
   Ubiquinone-8 + Succinate → Fumarate + Ubiquinol-8  (cytosol)
   Genes: 1116026.3.4588_27.peg or 1116026.3.784_29.peg or 1116026.3.785_33.peg
   MetaNetX MNXR69008

18. fumarate reductase, EC 1.3.99.1
   Fumarate + Ubiquinol-8 → Ubiquinone-8 + Succinate  (cytosol)

19. succinyl-CoA synthetase (ADP-forming), EC 6.2.1.5
   ATP + CoA + Succinate ⇌ ADP + phosphate + Succinyl-CoA  (cytosol)
   Genes: 1116026.3.790_21.peg or 1116026.3.791_20.peg
   MetaNetX MNXR4958

20. succinyl-CoA:enzyme N6-(dihydrolipoyl)lysine S-succinyltransferase, irreversible
   dihydrolipoamide + Succinyl-CoA → S-Succinyldihydrolipoamide + CoA  (cytosol)
   Genes: 1116026.3.116_13.peg or 1116026.3.788_11.peg or 1116026.3.789_12.peg

21. Fumarase, EC 4.2.1.2
   Fumarate + H2O ⇌ L-malate  (cytosol)
   Genes: 1116026.3.1814_36.peg or 1116026.3.1815_34.peg or 1116026.3.4506_34.peg
   Rhea 12463; KEGG R01082; MetaNetX MNXR99705

22. (S)-Malate:FAD oxidoreductase, irreversible
   FAD + L-malate → FADH2 + Oxaloacetate  (cytosol)
   Genes: WP_000758074.1 or EC2865200_RS13235

23. Malate dehydrogenase (ubiquinone 8 as acceptor), EC 1.1.5.4
   L-malate + Ubiquinone-8 → Oxaloacetate + Ubiquinol-8  (cytosol)
   Genes: 1116026.3.2472_40.peg
   MetaNetX MNXR69427

24. malic enzyme (NAD), EC 1.1.1.38
   L-malate + NAD+ → CO2 + NADH + Pyruvate  (cytosol)
   Genes: EC2865200_RS16765 or WP_000433475.1
   MetaNetX MNXR3470

25. Citrate Lyase, EC 4.1.3.6
   Citrate → Acetate + Oxaloacetate  (cytosol)
   Genes: EC2865200_RS21430 or EC2865200_RS21435 or EC2865200_RS21425
   Rhea 10763; KEGG R00362; MetaNetX MNXR96731

26. succinate dehyrdogenase, EC 1.3.99.1
   FADH2 + Ubiquinone-8 ⇌ FAD + Ubiquinol-8  (cytosol)
   Genes: ((EC2865200_RS20935 or EC2865200_RS03720) and (EC2865200_RS03715 or EC2865200_RS20940 or WP_000775540.1 or EC2865200_RS03465)) or EC2865200_RS0124875 or EC2865200_RS20945
   MetaNetX MNXR84240

Genes: 1116026.3.116_13.peg, 1116026.3.788_11.peg, 1116026.3.789_12.peg, EC2865200_RS24015, EC2865200_RS17645, EC2865200_RS21430, EC2865200_RS21435, EC2865200_RS21425, 1116026.3.4538_26.peg, 1116026.3.4539_24.peg, 1116026.3.4541_22.peg, 1116026.3.1814_36.peg, 1116026.3.1815_34.peg, 1116026.3.4506_34.peg, 1116026.3.1336_7.peg, 1116026.3.4388_41.peg, WP_000758074.1, EC2865200_RS13235, 1116026.3.3575_38.peg, 1116026.3.929_38.peg, 1116026.3.2472_40.peg, EC2865200_RS16765, WP_000433475.1, EC2865200_RS06295, 1116026.3.782.peg, EC2865200_RS07640, EC2865200_RS20935, EC2865200_RS03720, EC2865200_RS03715, EC2865200_RS20940, WP_000775540.1, EC2865200_RS03465, EC2865200_RS0124875, EC2865200_RS20945, 1116026.3.4588_27.peg, 1116026.3.784_29.peg, 1116026.3.785_33.peg, 1116026.3.790_21.peg, 1116026.3.791_20.peg

Subsystem: Citric acid cycle